Pathway: Glycolysis / Gluconeogenesis - Geobacillus sp. Y412MC61
KEGG pathway gyc00010
Organism: Geobacillus sp. Y412MC61 (Prokaryotes > Bacteria > Bacilli > Geobacillus)
Genes are placed on KEGG's reference pathway by orthology. The organism may not use every step.
Class: Metabolism > Carbohydrate metabolism

Glycolysis is the process of converting glucose into pyruvate and generating small amounts of ATP (energy) and NADH (reducing power). It is a central pathway that produces important precursor metabolites: six-carbon compounds of glucose-6P and fructose-6P and three-carbon compounds of glycerone-P, glyceraldehyde-3P, glycerate-3P, phosphoenolpyruvate, and pyruvate. Acetyl-CoA, another important precursor metabolite, is produced by oxidative decarboxylation of pyruvate. When the enzyme genes of this pathway are examined in completely sequenced genomes, the reaction steps of three-carbon compounds from glycerone-P to pyruvate form a conserved core module, which is found in almost all organisms and which sometimes contains operon structures in bacterial genomes. Gluconeogenesis is a synthesis pathway of glucose from noncarbohydrate precursors. It is essentially a reversal of glycolysis with minor variations of alternative paths.

[Glycolysis (Embden-Meyerhof pathway), glucose => pyruvate (module M00001, complete in this genome)]
1) alpha-D-Glucose => alpha-D-Glucose 6-phosphate. ATP + alpha-D-Glucose <=> ADP + alpha-D-Glucose 6-phosphate (R01786, EC 2.7.1.2). Catalysed by glucokinase: GYMC61_0195.
2) alpha-D-Glucose 6-phosphate <=> D-Fructose 6-phosphate (R13199, EC 5.3.1.9). Catalysed by glucose-6-phosphate isomerase: GYMC61_3003.
3) D-Fructose 6-phosphate => D-Fructose 1,6-bisphosphate. ATP + D-Fructose 6-phosphate <=> ADP + D-Fructose 1,6-bisphosphate (R00756, EC 2.7.1.11). Catalysed by 6-phosphofructokinase 1: GYMC61_0777.
4) D-Fructose 1,6-bisphosphate <=> Glycerone phosphate + D-Glyceraldehyde 3-phosphate (R01068, EC 4.1.2.13). Catalysed by fructose-bisphosphate aldolase, class II: GYMC61_3443.
5) Glycerone phosphate <=> D-Glyceraldehyde 3-phosphate. D-Glyceraldehyde 3-phosphate <=> Glycerone phosphate (R01015, EC 5.3.1.1). Catalysed by triosephosphate isomerase (TIM): GYMC61_3135.
6) D-Glyceraldehyde 3-phosphate <=> 3-Phospho-D-glyceroyl phosphate. D-Glyceraldehyde 3-phosphate + Orthophosphate + NAD+ <=> 3-Phospho-D-glyceroyl phosphate + NADH + H+ (R01061, EC 1.2.1.12, 1.2.1.59). Catalysed by glyceraldehyde 3-phosphate dehydrogenase (phosphorylating): GYMC61_3137; glyceraldehyde-3-phosphate dehydrogenase (NAD(P)+) (phosphorylating): GYMC61_0790. Alternatively: D-Glyceraldehyde 3-phosphate + Orthophosphate + NADP+ <=> 3-Phospho-D-glyceroyl phosphate + NADPH + H+ (R01063, EC 1.2.1.59). Catalysed by glyceraldehyde-3-phosphate dehydrogenase (NAD(P)+) (phosphorylating): GYMC61_0790.
7) 3-Phospho-D-glyceroyl phosphate <=> 3-Phospho-D-glycerate. ATP + 3-Phospho-D-glycerate <=> ADP + 3-Phospho-D-glyceroyl phosphate (R01512, EC 2.7.2.3). Catalysed by phosphoglycerate kinase: GYMC61_3136.
8) 3-Phospho-D-glycerate <=> 2-Phospho-D-glycerate. 2-Phospho-D-glycerate <=> 3-Phospho-D-glycerate (R01518, EC 5.4.2.12). Catalysed by 2,3-bisphosphoglycerate-independent phosphoglycerate mutase: GYMC61_3134.
9) 2-Phospho-D-glycerate <=> Phosphoenolpyruvate. 2-Phospho-D-glycerate <=> Phosphoenolpyruvate + H2O (R00658, EC 4.2.1.11). Catalysed by enolase 1/2/3: GYMC61_3133.
10) Phosphoenolpyruvate => Pyruvate. ATP + Pyruvate <=> ADP + Phosphoenolpyruvate (R00200, EC 2.7.1.40). Catalysed by pyruvate kinase: GYMC61_0778, GYMC61_3098.

[Gluconeogenesis, oxaloacetate => fructose-6P (module M00003, complete in this genome)]
1) Oxaloacetate => Phosphoenolpyruvate. ATP + Oxaloacetate <=> ADP + Phosphoenolpyruvate + CO2 (R00341, EC 4.1.1.49). Catalysed by phosphoenolpyruvate carboxykinase (ATP): GYMC61_0658.
2) Phosphoenolpyruvate <=> 2-Phospho-D-glycerate. Reaction R00658 (GYMC61_3133), as in step 9 of module M00001.
3) 2-Phospho-D-glycerate <=> 3-Phospho-D-glycerate. Reaction R01518 (GYMC61_3134), as in step 8 of module M00001.
4) 3-Phospho-D-glycerate <=> 3-Phospho-D-glyceroyl phosphate. Reaction R01512 (GYMC61_3136), as in step 7 of module M00001.
5) 3-Phospho-D-glyceroyl phosphate <=> D-Glyceraldehyde 3-phosphate. Reaction R01061 (GYMC61_3137, GYMC61_0790), as in step 6 of module M00001. Alternatively: Reaction R01063 (GYMC61_0790), as in step 6 of module M00001.
6) D-Glyceraldehyde 3-phosphate <=> Glycerone phosphate. Reaction R01015 (GYMC61_3135), as in step 5 of module M00001.
7) Glycerone phosphate + D-Glyceraldehyde 3-phosphate <=> D-Fructose 1,6-bisphosphate. Reaction R01068 (GYMC61_3443), as in step 4 of module M00001.
8) D-Fructose 1,6-bisphosphate => D-Fructose 6-phosphate. D-Fructose 1,6-bisphosphate + H2O <=> D-Fructose 6-phosphate + Orthophosphate (R00762, EC 3.1.3.11). Catalysed by fructose-1,6-bisphosphatase II: GYMC61_3440.

[Pyruvate oxidation, pyruvate => acetyl-CoA (module M00307, complete in this genome)]
1) Pyruvate + Thiamin diphosphate => 2-(alpha-Hydroxyethyl)thiamine diphosphate. Pyruvate + Thiamin diphosphate <=> 2-(alpha-Hydroxyethyl)thiamine diphosphate + CO2 (R00014, EC 1.2.4.1). Catalysed by pyruvate dehydrogenase E1 component subunit alpha: GYMC61_1832, GYMC61_3319; pyruvate dehydrogenase E1 component subunit beta: GYMC61_1833, GYMC61_3318.
2) 2-(alpha-Hydroxyethyl)thiamine diphosphate + Enzyme N6-(lipoyl)lysine <=> [Dihydrolipoyllysine-residue acetyltransferase] S-acetyldihydrolipoyllysine + Thiamin diphosphate (R03270, EC 1.2.4.1). Catalysed by pyruvate dehydrogenase E1 component subunit alpha: GYMC61_1832, GYMC61_3319; pyruvate dehydrogenase E1 component subunit beta: GYMC61_1833, GYMC61_3318.
3) [Dihydrolipoyllysine-residue acetyltransferase] S-acetyldihydrolipoyllysine <=> Acetyl-CoA + Enzyme N6-(dihydrolipoyl)lysine. Acetyl-CoA + Enzyme N6-(dihydrolipoyl)lysine <=> CoA + [Dihydrolipoyllysine-residue acetyltransferase] S-acetyldihydrolipoyllysine (R02569, EC 2.3.1.12). Catalysed by pyruvate dehydrogenase E2 component (dihydrolipoyllysine-residue acetyltransferase): GYMC61_1519, GYMC61_1834, GYMC61_3320.
* Alternative to steps 1-3: Pyruvate => Acetyl-CoA. Pyruvate + CoA + NAD+ <=> Acetyl-CoA + CO2 + NADH + H+ (R00209, EC 1.2.1.104). Catalysed by pyruvate dehydrogenase E1 component subunit alpha: GYMC61_1832, GYMC61_3319; pyruvate dehydrogenase E1 component subunit beta: GYMC61_1833, GYMC61_3318; dihydrolipoyl dehydrogenase: GYMC61_0264, GYMC61_1835; pyruvate dehydrogenase E2 component (dihydrolipoyllysine-residue acetyltransferase): GYMC61_1519, GYMC61_1834, GYMC61_3320. Alternatively: 2 Reduced ferredoxin + Acetyl-CoA + CO2 + 2 H+ <=> 2 Oxidized ferredoxin + Pyruvate + CoA (R01196, EC 1.2.7.11). Catalysed by 2-oxoglutarate/2-oxoacid ferredoxin oxidoreductase subunit alpha: GYMC61_2090; 2-oxoglutarate/2-oxoacid ferredoxin oxidoreductase subunit beta: GYMC61_2091.
4) Enzyme N6-(dihydrolipoyl)lysine <=> Enzyme N6-(lipoyl)lysine. Enzyme N6-(dihydrolipoyl)lysine + NAD+ <=> Enzyme N6-(lipoyl)lysine + NADH + H+ (R07618, EC 1.8.1.4). Catalysed by dihydrolipoyl dehydrogenase: GYMC61_0264, GYMC61_1835.

[Further reactions]
* alpha-D-Glucose <=> beta-D-Glucose (R01602, EC 5.1.3.3). Catalysed by aldose 1-epimerase: GYMC61_2713, GYMC61_2723.
* beta-D-Glucose => beta-D-Glucose 6-phosphate. ATP + beta-D-Glucose <=> ADP + beta-D-Glucose 6-phosphate (R01600, EC 2.7.1.2). Catalysed by glucokinase: GYMC61_0195.
* alpha-D-Glucose 6-phosphate <=> beta-D-Glucose 6-phosphate (R02739, EC 5.3.1.9). Catalysed by glucose-6-phosphate isomerase: GYMC61_3003.
* alpha-D-Glucose 6-phosphate <=> beta-D-Fructose 6-phosphate (R02740, EC 5.3.1.9). Catalysed by glucose-6-phosphate isomerase: GYMC61_3003.
* Acetate => Acetyl-CoA. ATP + Acetate + CoA <=> AMP + Diphosphate + Acetyl-CoA (R00235, EC 6.2.1.1). Catalysed by acetyl-CoA synthetase: GYMC61_0711, GYMC61_0723, GYMC61_0757.
* Acetaldehyde <=> Acetate. Acetaldehyde + NAD+ + H2O <=> Acetate + NADH + H+ (R00710, EC 1.2.1.3). Catalysed by aldehyde dehydrogenase (NAD+): GYMC61_1054, GYMC61_2307, GYMC61_2862.
* Acetaldehyde <=> Acetate. Acetaldehyde + NADP+ + H2O <=> Acetate + NADPH + H+ (R00711, EC 1.2.1.-). Catalysed by aldehyde dehydrogenase: GYMC61_3296.
* (S)-Lactate <=> Pyruvate. (S)-Lactate + NAD+ <=> Pyruvate + NADH + H+ (R00703, EC 1.1.1.27). Catalysed by L-lactate dehydrogenase: GYMC61_1361.
* Ethanol <=> Acetaldehyde. Ethanol + NAD+ <=> Acetaldehyde + NADH + H+ (R00754, EC 1.1.1.1). Catalysed by S-(hydroxymethyl)glutathione dehydrogenase / alcohol dehydrogenase: GYMC61_0742.
* D-Glucose 1-phosphate <=> alpha-D-Glucose 6-phosphate (R00959, EC 5.4.2.2). Catalysed by phosphoglucomutase: GYMC61_1388; phosphomannomutase / phosphoglucomutase: GYMC61_1242.
* D-Glucose => alpha-D-Glucose 6-phosphate. Protein N(pi)-phospho-L-histidine + D-Glucose <=> Protein histidine + alpha-D-Glucose 6-phosphate (R02738, EC 2.7.1.199). Catalysed by sugar PTS system EIIA component: GYMC61_3509; glucose PTS system EIICBA or EIICB component: GYMC61_1785.
* Salicin => Salicin 6-phosphate. Protein N(pi)-phospho-L-histidine + Salicin <=> Protein histidine + Salicin 6-phosphate (R04394, EC 2.7.1.-). Catalysed by sugar PTS system EIIA component: GYMC61_3509.
* Salicin 6-phosphate => beta-D-Glucose 6-phosphate. Salicin 6-phosphate + H2O <=> Salicyl alcohol + beta-D-Glucose 6-phosphate (R05134, EC 3.2.1.86). Catalysed by 6-phospho-beta-glucosidase: GYMC61_3310; 6-phospho-beta-glucosidase: GYMC61_0345, GYMC61_2667, GYMC61_3481.
* Arbutin => Arbutin 6-phosphate. Protein N(pi)-phospho-L-histidine + Arbutin <=> Protein histidine + Arbutin 6-phosphate (R05132, EC 2.7.1.-). Catalysed by sugar PTS system EIIA component: GYMC61_3509.
* Arbutin 6-phosphate => beta-D-Glucose 6-phosphate. Arbutin 6-phosphate + H2O <=> Hydroquinone + beta-D-Glucose 6-phosphate (R05133, EC 3.2.1.86). Catalysed by 6-phospho-beta-glucosidase: GYMC61_3310; 6-phospho-beta-glucosidase: GYMC61_0345, GYMC61_2667, GYMC61_3481.

[Compounds on the reference map, across all species]
Pyruvate; Acetyl-CoA; D-Glucose; Acetate; Oxaloacetate; Thiamin diphosphate; Phosphoenolpyruvate; Acetaldehyde; D-Fructose 6-phosphate; D-Glucose 1-phosphate; Glycerone phosphate; D-Glyceraldehyde 3-phosphate; (S)-Lactate; 3-Phospho-D-glycerate; beta-D-Glucose; 3-Phospho-D-glyceroyl phosphate; alpha-D-Glucose; D-Fructose 1,6-bisphosphate; Ethanol; 2-Phospho-D-glycerate; alpha-D-Glucose 6-phosphate; 2,3-Bisphospho-D-glycerate; beta-D-Glucose 6-phosphate; Salicin; 2-(alpha-Hydroxyethyl)thiamine diphosphate; Arbutin; Arbutin 6-phosphate; Salicin 6-phosphate; Enzyme N6-(lipoyl)lysine; Enzyme N6-(dihydrolipoyl)lysine; [Dihydrolipoyllysine-residue acetyltransferase] S-acetyldihydrolipoyllysine

[Modules complete in this genome]
* Glycolysis, core module involving three-carbon compounds (M00002)
* Gluconeogenesis, oxaloacetate => fructose-6P (M00003)
* Glycolysis (Embden-Meyerhof pathway), glucose => pyruvate (M00001)
* Pyruvate oxidation, pyruvate => acetyl-CoA (M00307)

[Related pathways]
* Citrate cycle (TCA cycle); Pentose phosphate pathway; Starch and sucrose metabolism; Pyruvate metabolism; Propanoate metabolism; Carbon fixation by Calvin cycle
